Porphyrin and chlorophyll metabolism in Corynebacterium pseudotuberculosis (strain 1002)
Subsystem of Path2Models BMID000000142221, a genome-scale metabolic model of Corynebacterium pseudotuberculosis (strain 1002). It holds 46 reactions and 32 genes.
The model assigns no subsystems; reactions are grouped by the KEGG pathway of their KEGG reaction, so a group may be only a fragment of its pathway. Arrows are two-way because the pipeline did not curate directions.

1. protoheme IX farnesyltransferase (MNXR55622_i), EC 2.5.1.-
   H2O + heme b + Farnesyl diphosphate <=> diphosphate(3-) + ferroheme o  (intracellular)
   Genes: Cp1002_1096

2. R07412 (MNXR2936_i)
   ferroheme o <=> heme a  (intracellular)
   Genes: Cp1002_1095

3. L-glutamate:tRNA(Glu) ligase (AMP-forming) (MNXR48752_i), EC 6.1.1.17, 6.1.1.24
   ATP + L-glutamate + tRNA(Glu) <=> diphosphate(3-) + AMP + L-glutamyl-tRNA(Glu)  (intracellular)
   Genes: Cp1002_0136 or Cp1002_0901

4. L-glutamate-semialdehyde: NADP+ oxidoreductase(L-glutamyl-tRNA(Glu)-forming) (MNXR48203_i), EC 1.2.1.70
   H(+) + NADPH + L-glutamyl-tRNA(Glu) <=> (S)-4-amino-5-oxopentanoic acid zwitterion + NADP(+) + tRNA(Glu)  (intracellular)
   Genes: Cp1002_0273

5. (S)-4-Amino-5-oxopentanoate 4,5-aminomutase (MNXR2422_i), EC 5.4.3.8
   5-aminolevulinate <=> (S)-4-amino-5-oxopentanoic acid zwitterion  (intracellular)
   Genes: Cp1002_0282

6. R05812 (MNXR55165_i), EC 1.3.1.54
   H(+) + cobalt-precorrin-6A + NADPH <=> NADP(+) + cobalt-dihydro-precorrin 6  (intracellular)
   Genes: Cp1002_1023

7. precorrin-6Y:NADP+ oxidoreductase (MNXR32809_i), EC 1.3.1.54
   H(+) + H(+) + precorrin-6A + NADPH <=> NADP(+) + precorrin-6B  (intracellular)
   Genes: Cp1002_1023

8. S-Adenosyl-L-methionine:1-precorrin-6Y C5,15-methyltransferase (C-12-decarboxylating) (MNXR32100_i), EC 2.1.1.132
   2 H(+) + CO(2) + precorrin-8X(7-) + 2 S-adenosyl-L-homocysteine <=> 2 S-adenosyl-L-methionine + precorrin-6B  (intracellular)
   Genes: Cp1002_1025

9. coproporphyrinogen-III:S-adenosyl-L-methionine oxidoreductase(decarboxylating) (MNXR1273_i), EC 1.3.99.22
   2 CO(2) + 2 5'-deoxyadenosine + protoporphyrinogen(2-) + 2 L-methionine zwitterion <=> 2 S-adenosyl-L-methionine + coproporphyrinogen III(4-)  (intracellular)
   Genes: Cp1002_1528

10. S-adenosyl-L-methionine:uroporphyrin-III C-methyltransferase (MNXR32574_i), EC 2.1.1.107
   H(+) + 2 S-adenosyl-L-homocysteine + dihydrosirohydrochlorin <=> 2 S-adenosyl-L-methionine + uroporphyrinogen III(8-)  (intracellular)
   Genes: Cp1002_0275 or Cp1002_1284

11. S-adenosyl-L-methionine:cobalt-factor-II C20-methyltransferase (MNXR59918_i), EC 2.1.1.151
   H(+) + S-adenosyl-L-homocysteine + cobalt-factor III <=> S-adenosyl-L-methionine + cobalt-sirohydrochlorin  (intracellular)
   Genes: Cp1002_1022

12. R05809 (MNXR30917_i), EC 2.1.1.131
   S-adenosyl-L-homocysteine + cobalt-precorrin 4 <=> S-adenosyl-L-methionine + cobalt-precorrin 3  (intracellular)
   Genes: Cp1002_1022

13. cobalt-precorrin-4 methyltransferase (MNXR30918_i), EC 2.1.1.133
   H(+) + S-adenosyl-L-homocysteine + cobalt-precorrin 5 <=> S-adenosyl-L-methionine + cobalt-precorrin 4  (intracellular)
   Genes: Cp1002_1024

14. S-adenosyl-L-methionine:precorrin-4 C20-methyltransferase (MNXR32098_i), EC 2.1.1.130
   H(+) + precorrin-3A(7-) + S-adenosyl-L-homocysteine <=> S-adenosyl-L-methionine + dihydrosirohydrochlorin  (intracellular)
   Genes: Cp1002_1022

15. S-adenosyl-L-methionine:precorrin-3B C17-methyltransferase (MNXR4114_i), EC 2.1.1.131
   2 H(+) + precorrin-4(8-) + S-adenosyl-L-homocysteine <=> precorrin-3B(7-) + S-adenosyl-L-methionine  (intracellular)
   Genes: Cp1002_1022

16. S-adenosyl-L-methionine:precorrin-4 C11 methyltransferase (MNXR4113_i), EC 2.1.1.133
   H(+) + precorrin-5(8-) + S-adenosyl-L-homocysteine <=> precorrin-4(8-) + S-adenosyl-L-methionine  (intracellular)
   Genes: Cp1002_1024

17. R05219 (MNXR4564_i), EC 2.1.1.152
   2 H(+) + precorrin-6A + S-adenosyl-L-homocysteine + acetate <=> precorrin-5(8-) + S-adenosyl-L-methionine + H2O  (intracellular)
   Genes: Cp1002_0629

18. precorrin-3A,NADH:oxygen oxidoreductase (20-hydroxylating) (MNXR8364_i), EC 1.14.13.83
   H(+) + NADH(2-) + precorrin-3A(7-) + dioxygen <=> precorrin-3B(7-) + H2O + NAD(+)  (intracellular)
   Genes: Cp1002_1020

19. Uroporphyrinogen-III carboxy-lyase (MNXR5288_i), EC 4.1.1.37
   4 H(+) + uroporphyrinogen III(8-) <=> 4 CO(2) + coproporphyrinogen III(4-)  (intracellular)
   Genes: Cp1002_0279

20. Uroporphyrinogen I carboxy-lyase (MNXR5289_i), EC 4.1.1.37
   4 H(+) + uroporphyrinogen I <=> 4 CO(2) + coproporphyrinogen I  (intracellular)
   Genes: Cp1002_0279

21. Coproporphyrinogen:oxygen oxidoreductase(decarboxylating) (MNXR1272_i), EC 1.3.3.3
   2 H(+) + dioxygen + coproporphyrinogen III(4-) <=> 2 CO(2) + 2 H2O + protoporphyrinogen(2-)  (intracellular)
   Genes: Cp1002_1528

22. protoporphyrinogen-IX:oxygen oxidoreductase (MNXR56673_i), EC 1.3.3.4
   3 hydrogen peroxide + Protoporphyrin <=> protoporphyrinogen(2-) + 3 dioxygen  (intracellular)
   Genes: Cp1002_0280

23. Fe(II):oxygen oxidoreductase (MNXR2250_i), EC 1.16.3.1
   4 H(+) + 4 Fe(2+) + dioxygen <=> 4 Fe(3+) + 2 H2O  (intracellular)
   Genes: Cp1002_1674

24. Hemoglobin:oxygen oxidoreductase (alpha-methylene-oxydizing, hydroxylating) (MNXR59514_i), EC 1.14.99.3
   Fe(3+) + 3 H2O + carbon monoxide(1+) + biliverdin(2-) + FAD + globin <=> FADH2 + 3 dioxygen + hemoglobin  (intracellular)
   Genes: Cp1002_1478

25. protoporphyrinogen IX:menaquinone oxidoreductase (MNXR61165_i), EC 1.3.5.3
   Protoporphyrin + 3 Menaquinol <=> protoporphyrinogen(2-) + 3 Menaquinone  (intracellular)
   Genes: Cp1002_0280

26. Hydroxymethylbilane hydro-lyase(cyclizing) (MNXR5287_i), EC 4.2.1.75
   H2O + uroporphyrinogen III(8-) <=> preuroporphyrinogen(8-)  (intracellular)
   Genes: Cp1002_0275

27. porphobilinogen:(4-[2-carboxyethyl]-3-[carboxymethyl]pyrrol-2-yl)methyltransferase (hydrolysing) (MNXR2980_i), EC 2.5.1.61, 4.2.1.24, 4.3.1.8
   H2O + 4 porphobilinogen(1-) <=> 4 NH4(+) + preuroporphyrinogen(8-)  (intracellular)
   Genes: Cp1002_0274

28. R05222 (MNXR356_i), EC 2.7.7.62
   H(+) + GTP + adenosylcobinamide phosphate(1-) <=> diphosphate(3-) + adenosylcobinamide-GDP  (intracellular)
   Genes: Cp1002_1429

29. R05223 (MNXR496_i), EC 2.7.8.26
   H(+) + GMP(3-) + adenosylcobalamin <=> adenosylcobinamide-GDP + alpha-ribazole  (intracellular)
   Genes: Cp1002_1431

30. protoheme ferro-lyase (protoporphyrin-forming) (MNXR55401_i), EC 4.99.1.1
   2 H(+) + heme b <=> Fe(2+) + Protoporphyrin  (intracellular)
   Genes: Cp1002_1072

31. Magnesium-protoporphyrin IX chelatase (MNXR55730_i), EC 6.6.1.1
   H2O + ATP + Mg(2+) + Protoporphyrin <=> 3 H(+) + ADP + phosphate + Mg-protoporphyrin  (intracellular)
   Genes: Cp1002_1291

32. 5-aminolevulinate hydro-lyase (adding 5-aminolevulinate and cyclizing; porphobilinogen-forming) (MNXR4380_i), EC 4.2.1.24
   H(+) + 2 H2O + porphobilinogen(1-) <=> 2 5-aminolevulinate  (intracellular)
   Genes: Cp1002_0276

33. Precorrin 8X 11,12-methylmutase (MNXR32101_i), EC 5.4.1.2
   H(+) + precorrin-8X(7-) <=> hydrogenobyrinate  (intracellular)
   Genes: Cp1002_1021

34. R05224 (MNXR36169_i), EC 6.3.5.9
   2 H2O + 2 ATP + 2 L-glutamine zwitterion + hydrogenobyrinate <=> 2 H(+) + 2 ADP + 2 L-glutamate + 2 phosphate + hydrogenobyrinate a,c-diamide  (intracellular)
   Genes: Cp1002_1288

35. cobyrinate:L-glutamine amido-ligase (ADP-forming) (MNXR36227_i), EC 6.3.5.11
   2 H(+) + 2 ADP + 2 L-glutamate + 2 phosphate + cob(II)yrinic acid a,c diamide(4-) <=> cob(II)yrinate(6-) + 2 H2O + 2 ATP + 2 L-glutamine zwitterion  (intracellular)
   Genes: Cp1002_1288

36. R05814 (MNXR55166_i), EC 5.4.1.2
   cob(II)yrinate(6-) <=> cobalt-precorrin-8X  (intracellular)
   Genes: Cp1002_1021

37. R05225 (MNXR36170_i), EC 6.3.5.10
   4 H(+) + 4 ADP + adenosylcobyrate + 4 L-glutamate + 4 phosphate <=> adenosylcob(III)yrinate a,c-diamide + 4 H2O + 4 ATP + 4 L-glutamine zwitterion  (intracellular)
   Genes: Cp1002_1296

38. ATP:cob(I)yrinic acid-a,c-diamide Cobeta-adenosyltransferase (MNXR55175_i), EC 2.5.1.17
   H(+) + ATP + Cob(I)yrinate a,c diamide <=> adenosylcob(III)yrinate a,c-diamide + triphosphate(4-)  (intracellular)
   Genes: Cp1002_1289

39. ATP:cobinamide Cobeta-adenosyltransferase (MNXR1053_i), EC 2.5.1.17
   H(+) + cob(I)inamide + ATP <=> triphosphate(4-) + adenosylcobinamide  (intracellular)
   Genes: Cp1002_1289

40. R05221 (MNXR495_i), EC 2.7.1.156
   H(+) + ADP + adenosylcobinamide phosphate(1-) <=> ATP + adenosylcobinamide  (intracellular)
   Genes: Cp1002_1429

41. R06558 (MNXR60183_i), EC 2.7.1.156
   H(+) + GTP + adenosylcobinamide <=> H(+) + GDP(2-) + adenosylcobinamide phosphate(1-)  (intracellular)
   Genes: Cp1002_1429

42. adenosylcobyric acid:(R)-1-aminopropan-2-yl phosphate ligase (MNXR469_i), EC 6.3.1.10
   H(+) + ADP + adenosylcobinamide phosphate(1-) + phosphate <=> (R)-1-ammoniopropan-2-yl phosphate(1-) + ATP + adenosylcobyrate  (intracellular)
   Genes: Cp1002_1493

43. adenosylcobyric acid:(R)-1-aminopropan-2-ol ligase (ADP-forming) (MNXR468_i), EC 6.3.1.10
   H(+) + adenosylcobinamide + ADP + phosphate <=> (2R)-2-hydroxypropylammonium + ATP + adenosylcobyrate  (intracellular)
   Genes: Cp1002_1493

44. adenosylcobinamide amidohydrolase (MNXR494_i), EC 3.5.1.90
   H2O + adenosylcobinamide <=> (2R)-2-hydroxypropylammonium + adenosylcobyrate  (intracellular)
   Genes: Cp1002_1493

45. hydrogenobyrinic-acid-a,c-diamide:cobalt cobalt-ligase (ADP-forming) (MNXR55153_i), EC 6.6.1.2
   H2O + ATP + Co(2+) + hydrogenobyrinate a,c-diamide <=> 3 H(+) + ADP + phosphate + cob(II)yrinic acid a,c diamide(4-)  (intracellular)
   Genes: Cp1002_1019

46. Nicotinate-nucleotide:dimethylbenzimidazole phospho-D-ribosyltransferase (MNXR3837_i), EC 2.4.2.21
   H(+) + alpha-ribazole 5'-phosphate(2-) + nicotinate <=> 5,6-dimethylbenzimidazole + nicotinate beta-D-ribonucleotide  (intracellular)
   Genes: Cp1002_1430

Genes: Cp1002_1528, Cp1002_1096, Cp1002_1072, Cp1002_1674, Cp1002_1291, Cp1002_0280, Cp1002_0279, Cp1002_0275, Cp1002_1284, Cp1002_0274, Cp1002_0276, Cp1002_0282, Cp1002_0273, Cp1002_0136, Cp1002_0901, Cp1002_1022, Cp1002_1024, Cp1002_1023, Cp1002_1020, Cp1002_0629, Cp1002_1021, Cp1002_1288, Cp1002_1019, Cp1002_1289, Cp1002_1296, Cp1002_1429, Cp1002_1431, Cp1002_1430, Cp1002_1095, Cp1002_1493, Cp1002_1025, Cp1002_1478